SRR9222247.asm1 (Gibbons-Lab/2021_microbiome_course_data): PEP-dependent transporter
Organism: an organism or community that the file does not name
4 reactions and 7 genes.
The model file names no subsystems; reactions are grouped by the subsystem or pathway that their identifiers have in BiGG, VMH, KEGG or MetaCyc, so a group may be only a fragment of its pathway.

1. CELLBpts_2
   Cellobiose [extracellular space] + 2 H+ [cytosol] + Phosphoenolpyruvate [cytosol] → Cellobiose 6 phosphate C12H21O14P [cytosol] + Pyruvate [cytosol]
   Genes: k79_102_2

2. GLCADpts
   Alpha D-glucose [extracellular space] + Phosphoenolpyruvate [cytosol] → Alpha-D-glucose 6 phosphate [cytosol] + Pyruvate [cytosol]
   Genes: (k79_19_73 and k79_71_75) or (k79_71_75 and k79_71_76)

3. D-sorbitol transport via PEP:Pyr PTS (SBTpts)
   Phosphoenolpyruvate [cytosol] + D-Sorbitol [extracellular space] → Pyruvate [cytosol] + D-Sorbitol 6-phosphate [cytosol]
   Genes: k79_71_73 and k79_71_74
   MetaNetX MNXR104290

4. TGTpts
   Phosphoenolpyruvate [cytosol] + Tagatose [extracellular space] → Pyruvate [cytosol] + D-Tagatose 6-phosphate [cytosol]
   Genes: k79_46_92

Genes: k79_102_2, k79_19_73, k79_71_75, k79_71_76, k79_71_73, k79_71_74, k79_46_92